Histidine metabolism in Homo sapiens
Subsystem of reconB (resendislab/Modeling_Heterogeneity_Cancer_Metabolism_MICOM), a genome-scale metabolic model of Homo sapiens. It holds 4 reactions and 4 genes.

1. histidase, EC 4.3.1.3
   L-histidine → ammonium + trans-urocanate  (cytoplasm)
   Genes: HAL [HGNC:4806]
   Evidence: PMID 8530107

2. Urocanase, EC 4.2.1.49
   H2O + trans-urocanate → 5-(2-carboxylatoethyl)-4-oxo-4,5-dihydro-1H-imidazol-5-ide  (cytoplasm)
   Genes: UROC1 [HGNC:26444]

3. Imidazolonepropionase, EC 3.5.2, 3.5.2.7
   H2O + 5-(2-carboxylatoethyl)-4-oxo-4,5-dihydro-1H-imidazol-5-ide → H+ + N-formimidoyl-L-glutamate(2-)  (cytoplasm)
   Genes: AMDHD1 [HGNC:28577]

4. Glutamate formimidoyltransferase, EC 2.1.2.5
   H+ + (6S)-5,6,7,8-tetrahydrofolate(2-) + N-formimidoyl-L-glutamate(2-) → L-glutamate(1-) + 5-formimidoyltetrahydrofolate(2-)  (cytoplasm)
   Genes: FTCD [HGNC:3974]
   Evidence: PMID 12815595